AGORA 1.03 Serratia liquefaciens ATCC 27592: Lysine metabolism
Organism: Serratia liquefaciens ATCC 27592
12 reactions and 15 genes.

- N2-Acetyl-L-aminoadipyl-delta-phosphate + Nicotinamide adenine dinucleotide phosphate - reduced => N2-Acetyl-L-aminoadipate semialdehyde + Nicotinamide adenine dinucleotide phosphate + hydrogenphosphate in the cytosol. Lysine biosynthesis AAA pathway 2/AcetylCoA to Lysine, encoded by g.210587.CDS.3152 or g.210587.CDS.4827.
- L-Aspartate 4-semialdehyde + pyruvate => 2,3-Dihydrodipicolinate + 2 Water + proton in the cytosol. dihydrodipicolinate synthase, encoded by g.210587.CDS.2260 or g.210587.CDS.3275 or g.210587.CDS.61.
- 2,3-Dihydrodipicolinate + proton + Nicotinamide adenine dinucleotide phosphate - reduced => Nicotinamide adenine dinucleotide phosphate + 2,3,4,5-Tetrahydrodipicolinate in the cytosol. dihydrodipicolinate reductase (NADPH) (EC 1.3.1.26), encoded by g.210587.CDS.700.
- Water + Succinyl-CoA + 2,3,4,5-Tetrahydrodipicolinate => Coenzyme A + N-Succinyl-2-L-amino-6-oxoheptanedioate in the cytosol. tetrahydrodipicolinate succinylase (EC 2.3.1.117), encoded by g.210587.CDS.3799 or g.210587.CDS.3799.
- 2-Oxoglutarate + N-Succinyl-LL-2,6-diaminoheptanedioate <=> L-glutamate(1-) + N-Succinyl-2-L-amino-6-oxoheptanedioate in the cytosol. succinyldiaminopimelate transaminase (EC 2.6.1.17), encoded by g.210587.CDS.4436.
- L-2-Amino-6-oxopimelate => Water + proton + 2,3,4,5-Tetrahydrodipicolinate in the cytosol. L-2-Amino-6-oxopimelate conversion to 2,3,4,5-Tetrahydrodipicolinate (spontaneous), encoded by unknown gene.
- Water + Nicotinamide adenine dinucleotide + 5-Oxopentanoate <=> Glutarate + 2 proton + Nicotinamide adenine dinucleotide - reduced in the cytosol. glutarate-semialdehyde:NAD+ oxidoreductase (EC 1.2.1.20), encoded by g.210587.CDS.3643.
- Water + N-Succinyl-LL-2,6-diaminoheptanedioate => LL-2,6-Diaminoheptanedioate + Succinate in the cytosol. succinyl-diaminopimelate desuccinylase (EC 3.5.1.18), encoded by g.210587.CDS.3450.
- LL-2,6-Diaminoheptanedioate <=> meso-2,6-Diaminoheptanedioate in the cytosol. diaminopimelate epimerase (EC 5.1.1.7), encoded by g.210587.CDS.133.
- meso-2,6-Diaminoheptanedioate + proton => carbon dioxide + L-lysinium(1+) in the cytosol. diaminopimelate decarboxylase (EC 4.1.1.20), encoded by g.210587.CDS.3578.
- L-lysinium(1+) <=> (3S)-3,6-Diaminohexanoate in the cytosol. Lysine 2,3-aminomutase (EC 5.4.3.2), encoded by g.210587.CDS.184.
- proton + L-lysinium(1+) => 1,5-Diaminopentane + carbon dioxide in the cytosol. lysine decarboxylase (EC 4.1.1.18), encoded by g.210587.CDS.3479 or g.210587.CDS.3683.